Transport [vm, gm] in Saccharomyces cerevisiae S288C
Subsystem of Model Exported from COBRA Toolbox (hongzhonglu/yeast_GEM_multi_omics_analysis), a genome-scale metabolic model of Saccharomyces cerevisiae S288C. It holds 8 reactions.

1. 1-phosphatidyl-1D-myo-inositol 3-phosphate (1-16:0, 2-16:1) transport, vacuolar membrane-Golgi membrane (r_3941)
   1-phosphatidyl-1D-myo-inositol 3-phosphate (1-16:0, 2-16:1) (s_3392) <-> 1-phosphatidyl-1D-myo-inositol 3-phosphate (1-16:0, 2-16:1) (s_3568)  (cytoplasm)

2. 1-phosphatidyl-1D-myo-inositol 3-phosphate (1-16:1, 2-16:1) transport, vacuolar membrane-Golgi membrane (r_3942)
   1-phosphatidyl-1D-myo-inositol 3-phosphate (1-16:1, 2-16:1) (s_3393) <-> 1-phosphatidyl-1D-myo-inositol 3-phosphate (1-16:1, 2-16:1) (s_3569)  (cytoplasm)

3. 1-phosphatidyl-1D-myo-inositol 3-phosphate (1-18:0, 2-16:1) transport, vacuolar membrane-Golgi membrane (r_3943)
   1-phosphatidyl-1D-myo-inositol 3-phosphate (1-18:0, 2-16:1) (s_3394) <-> 1-phosphatidyl-1D-myo-inositol 3-phosphate (1-18:0, 2-16:1) (s_3570)  (cytoplasm)

4. 1-phosphatidyl-1D-myo-inositol 3-phosphate (1-18:1, 2-16:1) transport, vacuolar membrane-Golgi membrane (r_3944)
   1-phosphatidyl-1D-myo-inositol 3-phosphate (1-18:1, 2-16:1) (s_3395) <-> 1-phosphatidyl-1D-myo-inositol 3-phosphate (1-18:1, 2-16:1) (s_3571)  (cytoplasm)

5. 1-phosphatidyl-1D-myo-inositol 3-phosphate (1-16:0, 2-18:1) transport, vacuolar membrane-Golgi membrane (r_3945)
   1-phosphatidyl-1D-myo-inositol 3-phosphate (1-16:0, 2-18:1) (s_3396) <-> 1-phosphatidyl-1D-myo-inositol 3-phosphate (1-16:0, 2-18:1) (s_3572)  (cytoplasm)

6. 1-phosphatidyl-1D-myo-inositol 3-phosphate (1-16:1, 2-18:1) transport, vacuolar membrane-Golgi membrane (r_3946)
   1-phosphatidyl-1D-myo-inositol 3-phosphate (1-16:1, 2-18:1) (s_3397) <-> 1-phosphatidyl-1D-myo-inositol 3-phosphate (1-16:1, 2-18:1) (s_3573)  (cytoplasm)

7. 1-phosphatidyl-1D-myo-inositol 3-phosphate (1-18:0, 2-18:1) transport, vacuolar membrane-Golgi membrane (r_3947)
   1-phosphatidyl-1D-myo-inositol 3-phosphate (1-18:0, 2-18:1) (s_3398) <-> 1-phosphatidyl-1D-myo-inositol 3-phosphate (1-18:0, 2-18:1) (s_3574)  (cytoplasm)

8. 1-phosphatidyl-1D-myo-inositol 3-phosphate (1-18:1, 2-18:1) transport, vacuolar membrane-Golgi membrane (r_3948)
   1-phosphatidyl-1D-myo-inositol 3-phosphate (1-18:1, 2-18:1) (s_3399) <-> 1-phosphatidyl-1D-myo-inositol 3-phosphate (1-18:1, 2-18:1) (s_3575)  (cytoplasm)